A KEGG organism pathway
Organism: Mycobacterium sp. JS623 (Prokaryotes > Bacteria > Actinomycetota > Mycobacterium)
Derived from the reference map by orthology, which does not show that the pathway is active here.

## Genes
* Mycsm_05328: Ku protein [K10979]
* Mycsm_03038: DNA polymerase LigD, polymerase domain protein [K01971; EC 6.5.1.1]
* Mycsm_07191: DNA polymerase LigD-like ligase domain-containing protein [K01971; EC 6.5.1.1]
* Mycsm_05316: DNA ligase D/DNA polymerase LigD [K01971; EC 6.5.1.1]
* Mycsm_06981: ATP dependent DNA ligase-like protein,ATP dependent DNA ligase family protein [K01971; EC 6.5.1.1]

The pathway described above: Non-homologous end-joining - Mycobacterium sp. JS623
KEGG pathway msa03450
Class: Genetic Information Processing > Replication and repair

Nonhomologous end joining (NHEJ) eliminates DNA double-strand breaks (DSBs) by direct ligation. NHEJ involves binding of the KU heterodimer to double-stranded DNA ends, recruitment of DNA-PKcs (MRX complex in yeast), processing of ends, and recruitment of the DNA ligase IV (LIG4)-XRCC4 complex, which brings about ligation. A recent study shows that bacteria accomplish NHEJ using just two proteins (Ku and DNA ligase), whereas eukaryotes require many factors. NHEJ repairs DSBs at all stages of the cell cycle, bringing about the ligation of two DNA DSBs without the need for sequence homology, and so is error-prone.
